Cardiolipin Biosynthesis CL(i-12:0/i-13:0/18:2(9Z,11Z)/25:0) (SMP0495634)

Organism: Mus musculus
Category: Metabolite Pathway / Metabolic

Description:
Cardiolipin (CL) is an important component of the inner mitochondrial membrane where it constitutes about 20% of the total lipid composition. It is essential for the optimal function of numerous enzymes that are involved in mitochondrial energy metabolism (Wikipedia). Cardiolipin biosynthesis occurs mainly in the mitochondria, but there also exists an alternative synthesis route for CDP-diacylglycerol that takes place in the endoplasmic reticulum. This second route may supplement this pathway. All membrane-localized enzymes are coloured dark green in the image. First, dihydroxyacetone phosphate (or glycerone phosphate) from glycolysis is used by the cytosolic enzyme glycerol-3-phosphate dehydrogenase [NAD(+)] to synthesize sn-glycerol 3-phosphate. Second, the mitochondrial outer membrane enzyme glycerol-3-phosphate acyltransferase esterifies an acyl-group to the sn-1 position of sn-glycerol 3-phosphate to form 1-acyl-sn-glycerol 3-phosphate (lysophosphatidic acid or LPA). Third, the enzyme 1-acyl-sn-glycerol-3-phosphate acyltransferase converts LPA into phosphatidic acid (PA or 1,2-diacyl-sn-glycerol 3-phosphate) by esterifying an acyl-group to the sn-2 position of the glycerol backbone. PA is then transferred to the inner mitochondrial membrane to continue cardiolipin synthesis. Fourth, magnesium-dependent phosphatidate cytidylyltransferase catalyzes the conversion of PA into CDP-diacylglycerol. Fifth, CDP-diacylglycerol--glycerol-3-phosphate 3-phosphatidyltransferase synthesizes phosphatidylglycerophosphate (PGP). Sixth, phosphatidylglycerophosphatase and protein-tyrosine phosphatase dephosphorylates PGP to form phosphatidylglycerol (PG). Last, cardiolipin synthase catalyzes the synthesis of cardiolipin by transferring a phosphatidyl group from a second CDP-diacylglycerol to PG. It requires a divalent metal cation cofactor.

Proteins:
Glycerol-3-phosphate dehydrogenase [NAD(+)], cytoplasmic (Gpd1, P13707); Glycerol-3-phosphate dehydrogenase [NAD(+)], cytoplasmic (Gpd1, Q5DTS5); 1-Acyl-sn-glycerol-3-phosphate acyltransferase epsilon (Agpat5, Q9D1E8); 1-acyl-sn-glycerol-3-phosphate acyltransferase epsilon (Agpat5, Q8CGN6); Phosphatidate cytidylyltransferase 2 (Cds2, Q99L43); Phosphatidate cytidylyltransferase 2 (Cds2, Q6NSU1); CDP-diacylglycerol--glycerol-3-phosphate 3-phosphatidyltransferase, mitochondrial (Pgs1, Q8BHF7); CDP-diacylglycerol--glycerol-3-phosphate 3-phosphatidyltransferase, mitochondrial (Pgs1, Q8R4R7); Phosphatidylglycerophosphatase and protein-tyrosine phosphatase 1 (Ptpmt1, Q66GT5); Phosphatidylglycerophosphatase and protein-tyrosine phosphatase 1 (Ptpmt1, Q9D622); Glycerol-3-phosphate acyltransferase; Cardiolipin synthase

Genes in the diagram:
Gpam, Crls1

Metabolites:
CDP-DG(i-12:0/i-13:0); Coenzyme A; Cytidine monophosphate; Cytidine triphosphate; Dihydroxyacetone phosphate; Glycerol 3-phosphate; Hydrogen Ion; Isododecanoyl-CoA; Isotridecanoyl-CoA; LysoPA(i-12:0/0:0); NAD; NADH; PA(i-12:0/i-13:0); PG(16:0/16:0); PGP(i-12:0/i-13:0); Phosphate; Pyrophosphate; Water

Reactions among these elements:
1. Dihydroxyacetone phosphate + NADH => Glycerol 3-phosphate + NAD; catalyst: Glycerol-3-phosphate dehydrogenase [NAD(+)], cytoplasmic (Gpd1)
2. Isododecanoyl-CoA + Glycerol 3-phosphate => Coenzyme A + LysoPA(i-12:0/0:0); catalyst: Glycerol-3-phosphate acyltransferase
3. LysoPA(i-12:0/0:0) + Isotridecanoyl-CoA => PA(i-12:0/i-13:0) + Coenzyme A; catalyst: 1-Acyl-sn-glycerol-3-phosphate acyltransferase epsilon
4. Cytidine triphosphate + PA(i-12:0/i-13:0) => Pyrophosphate + CDP-DG(i-12:0/i-13:0); catalyst: Phosphatidate cytidylyltransferase 2
5. CDP-DG(i-12:0/i-13:0) + Glycerol 3-phosphate => PGP(i-12:0/i-13:0) + Cytidine monophosphate; catalyst: CDP-diacylglycerol--glycerol-3-phosphate 3-phosphatidyltransferase, mitochondrial

References:
PMID 3027100, PMID 3755721, PMID 3015943, PMID 1721057, PMID 16682971, PMID 16141072